One subsystem of bin.2 (chinnyy/Gapseq_sponge_MAGs), a genome-scale metabolic model of an organism or community that the file does not name: 3 reactions.
The model file names no subsystems; reactions are grouped by the subsystem or pathway that their identifiers have in BiGG, VMH, KEGG or MetaCyc, so a group may be only a fragment of its pathway.

- L-Glutamate + ATP + L-Cysteine => H+ + Phosphate + ADP + gamma-Glutamylcysteine in the cytosol. L-Glutamate:L-cysteine gamma-ligase (ADP-forming) (EC 6.3.2.2), no gene assigned.
- ATP + Glycine + gamma-Glutamylcysteine => H+ + Phosphate + ADP + GSH in the cytosol. gamma-L-Glutamyl-L-cysteine:glycine ligase (ADP-forming) (EC 6.3.2.3), no gene assigned.
- NAD + 2 GSH <=> H+ + NADH + Oxidized glutathione in the cytosol. glutathione:NAD+ oxidoreductase (EC 1.8.1.7, 1.6.4.2), no gene assigned.

Subsystem: Glutathione metabolism